Growth in Saccharomyces cerevisiae S288C
Subsystem of Model Exported from COBRA Toolbox (hongzhonglu/yeast_GEM_multi_omics_analysis), a genome-scale metabolic model of Saccharomyces cerevisiae S288C. It holds 9 reactions.

- lipid backbone + lipid chain → lipid in the cytoplasm. lipid pseudoreaction - merge, no gene assigned. pseudo-reaction part of the SLIMEr formalism (PR #112); units in mg/gDWh
- 55.3 ATP + 55.3 H2O + lipid + protein + carbohydrate + RNA + DNA + cofactor + ion → 55.3 ADP + biomass + 55.3 H+ + 55.3 phosphate in the cytoplasm. biomass pseudoreaction, no gene assigned.
- ATP + H2O → ADP + H+ + phosphate in the cytoplasm. non-growth associated maintenance reaction, no gene assigned.
- 0.527012 Ala-tRNA(Ala) + 0.184592 Arg-tRNA(Arg) + 0.11682 Asn-tRNA(Asn) + 0.341731 Asp-tRNA(Asp) + 0.00758126 Cys-tRNA(Cys) + 0.12107 Gln-tRNA(Gln) + 0.34667 Glu-tRNA(Glu) + 0.333575 Gly-tRNA(Gly) + 0.0761572 His-tRNA(His) + 0.22135 Ile-tRNA(Ile) + 0.340467 Leu-tRNA(Leu) + 0.328751 Lys-tRNA(Lys) + 0.0582379 Met-tRNA(Met) + 0.153808 Phe-tRNA(Phe) + 0.189187 Pro-tRNA(Pro) + 0.212964 Ser-tRNA(Ser) + 0.219857 Thr-tRNA(Thr) + 0.0326224 Trp-tRNA(Trp) + 0.117165 Tyr-tRNA(Tyr) + 0.30394 Val-tRNA(Val) → 0.527012 tRNA(Ala) + 0.184592 tRNA(Arg) + 0.11682 tRNA(Asn) + 0.341731 tRNA(Asp) + 0.00758126 tRNA(Cys) + 0.12107 tRNA(Gln) + 0.34667 tRNA(Glu) + 0.333575 tRNA(Gly) + 0.0761572 tRNA(His) + 0.22135 tRNA(Ile) + 0.340467 tRNA(Leu) + 0.328751 tRNA(Lys) + 0.0582379 tRNA(Met) + 0.153808 tRNA(Phe) + 0.189187 tRNA(Pro) + 0.212964 tRNA(Ser) + 0.219857 tRNA(Thr) + 0.0326224 tRNA(Trp) + 0.117165 tRNA(Tyr) + 0.30394 tRNA(Val) + protein in the cytoplasm. protein pseudoreaction, no gene assigned.
- 0.748515 (1->3)-beta-D-glucan + 0.250092 (1->6)-beta-D-glucan + 0.361415 glycogen + 0.71094 mannan + 0.138276 trehalose → carbohydrate in the cytoplasm. carbohydrate pseudoreaction, no gene assigned.
- 0.0445348 AMP + 0.0432762 CMP + 0.0445348 GMP + 0.0579921 UMP → RNA in the cytoplasm. RNA pseudoreaction, no gene assigned.
- 0.0036 dAMP + 0.0024 dCMP + 0.0024 dGMP + 0.0036 dTMP → DNA in the cytoplasm. DNA pseudoreaction, no gene assigned.
- 0.00019 CoA + 1e-05 FAD + 0.00265 NAD + 0.00015 NADH + 0.00057 NADP(+) + 0.0027 NADPH + 0.00099 riboflavin + 1.2e-06 TDP + 6.34e-05 THF + 1e-06 heme a → cofactor in the cytoplasm. cofactor pseudoreaction, no gene assigned. added for BiomassUpdate (PR #174)
- 3.04e-05 iron(2+) + 0.00363 potassium + 0.00397 sodium + 0.02 sulphate + 0.00129 chloride + 0.00273 Mn(2+) + 0.000748 Zn(2+) + 0.000217 Ca(2+) + 0.00124254 Mg(2+) + 0.000659 Cu2(+) → ion in the cytoplasm. ion pseudoreaction, no gene assigned. added for BiomassUpdate (PR #174)